Miscellaneous in Escherichia coli 180050
Subsystem of AGORA2 Escherichia coli 180050, a genome-scale metabolic model of Escherichia coli 180050, version 2.01. It holds 15 reactions and 28 genes.

- ADP + beta-L-Aldose 1-phosphate <=> ADP-aldose + hydrogenphosphate in the cytosol. ADP:alpha-D-aldose-1-phosphate adenylyltransferase, encoded by WP_001090386.1.
- Amide + Water <=> R total + Ammonium in the cytosol. Amide hydrolase, encoded by EC180050_RS22220 or WP_001301272.1.
- 2,3-bisphosphonato-D-glycerate(5-) + ATP + proton <=> ADP + Cyclic 2,3-bisphospho-D-glycerate + hydrogenphosphate in the cytosol. cyclic 2,3-diphosphoglycerate synthase, encoded by WP_001219242.1 or EC180050_RS15520.
- L-arginine + Glyceraldehyde 3-phosphate <=> proton + L-N2-(2-Carboxyethyl)arginine + hydrogenphosphate in the cytosol. D-Glyceraldehyde 3-phosphate phosphatase, encoded by WP_000357259.1 or EC180050_RS18160.
- Carbon dioxide + Water <=> proton + Bicarbonate in the cytosol. Carboxylic Acid Dissociation (EC 4.2.1.1), encoded by EC180050_RS01130 or WP_000651599.1 or WP_000658652.1 or EC180050_RS02330. MetaNetX MNXR2856.
- Peptidylproline-(Omega=0) <=> Peptidylproline-(Omega=180) in the cytosol. Peptidylproline Cis-Trans-Isomerase (EC 5.2.1.8), encoded by WP_000969414.1 or WP_001669946.1. Rhea 16240; KEGG R04273.
- N-Substituted-Aminoacyl-tRNA + Water => N-Substituted-Amino-Acid + tRNA in the cytosol. Aminoacyl-tRNA Aminoacylhydrolase (EC 3.1.1.29), encoded by EC180050_RS21465. Rhea 54451; KEGG R04238.
- 2-Hydroxymethylnaphthalene + Nicotinamide adenine dinucleotide <=> 2-Naphthaldehyde + proton + Nicotinamide adenine dinucleotide - reduced in the cytosol. alcohol:NAD+ oxidoreductase, encoded by EC180050_RS02260 or EC180050_RS23840 or EC180050_RS08520 or EC180050_RS07330 or EC180050_RS26610 or EC180050_RS21745.
- 1-Hydroxymethylnaphthalene + Nicotinamide adenine dinucleotide <=> 1-Naphthaldehyde + proton + Nicotinamide adenine dinucleotide - reduced in the cytosol. alcohol:NAD+ oxidoreductase, encoded by EC180050_RS21745 or EC180050_RS26610 or EC180050_RS23840 or EC180050_RS02260 or EC180050_RS08520 or EC180050_RS07330.
- Water + Phosphate monoester <=> proton + alcohol + hydrogenphosphate in the cytosol. Orthophosphoric-monoester phosphohydrolase (alkaline optimum), encoded by WP_000985541.1.
- Nicotinamide adenine dinucleotide + Peptide diphthamide <=> proton + Nicotinamide + Peptide N-(ADP-D-ribosyl)diphthamide in the cytosol. NAD+:peptide-diphthamide N-(ADP-D-ribosyl)transferase, encoded by WP_001742671.1 or EC180050_RS24365.
- Primary alcohol + Nicotinamide adenine dinucleotide <=> Aldehyde + proton + Nicotinamide adenine dinucleotide - reduced in the cytosol. primary_alcohol:NAD+ oxidoreductase, encoded by EC180050_RS26610 or EC180050_RS21745 or EC180050_RS08520 or EC180050_RS07330 or EC180050_RS02260 or EC180050_RS23840.
- [Acetyl-CoA carboxylase] phosphate + Water <=> [Acetyl-CoA carboxylase] + proton + hydrogenphosphate in the cytosol. [Acetyl-CoA carboxylase] phosphate phosphohydrolase, encoded by WP_000057871.1 or WP_000460414.1.
- Hydrogen peroxide + methanol => formaldehyde + 2 Water in the cytosol. Peroxidase (Multiple Substrates) (EC 1.11.1.21, 1.11.1.6, 1.11.1.7), encoded by (EC180050_RS22110 or EC180050_RS10150) or (EC180050_RS22110 or WP_001326533.1). Rhea 30694; KEGG R00602; MetaNetX MNXR103159.
- Secondary alcohol + Nicotinamide adenine dinucleotide <=> proton + Ketone + Nicotinamide adenine dinucleotide - reduced in the cytosol. Secondary_alcohol:NAD+ oxidoreductase, encoded by EC180050_RS26610 or EC180050_RS21745 or EC180050_RS02260 or EC180050_RS23840 or EC180050_RS07330 or EC180050_RS08520.